Organism: Rattus norvegicus
Category: Metabolic
Propagated by homology from PW020635

Summary:
A triglyceride (TG, triacylglycerol, TAG, or triacylglyceride) is an ester derived from glycerol and three fatty acids. Triglycerides are the main constituents of body fat in humans and other animals, as well as vegetable fat. They are also present in the blood to enable the bidirectional transference of adipose fat and blood glucose from the liver, and are a major component of human skin oils. (Wikipedia) De novo biosynthesis of triglycerides is also known as the phosphatidic acid pathway, and it is mainly associated with the liver and adipose tissue. All membrane-localized enzymes are coloured dark green in the image. First, dihydroxyacetone phosphate (or glycerone phosphate) from glycolysis is used by the cytosolic enzyme glycerol-3-phosphate dehydrogenase [NAD(+)] to synthesize sn-glycerol 3-phosphate. Second, the mitochondrial outer membrane enzyme glycerol-3-phosphate acyltransferase esterifies an acyl-group to the sn-1 position of sn-glycerol 3-phosphate to form 1-acyl-sn-glycerol 3-phosphate (lysophosphatidic acid or LPA). The next three steps are localized to the endoplasmic reticulum membrane. The enzyme 1-acyl-sn-glycerol-3-phosphate acyltransferase converts LPA into phosphatidic acid (1,2-diacyl-sn-glycerol 3-phosphate) by esterifying an acyl-group to the sn-2 position of the glycerol backbone. Next, magnesium-dependent phosphatidate phosphatase catalyzes the conversion of phosphatidic acid into diacylglycerol. Last, the enzyme diacylglycerol O-acyltransferase synthesizes triacylglycerol from diacylglycerol and a fatty acyl-CoA.

Reactions among these elements:
1. Dihydroxyacetone phosphate + NADH => Glycerol 3-phosphate + NAD; catalysed by Glycerol-3-phosphate dehydrogenase [NAD(+)], cytoplasmic
2. Docosanoyl-CoA + Glycerol 3-phosphate => Coenzyme A + LysoPA(22:0/0:0); catalysed by Glycerol-3-phosphate acyltransferase (Gpat2)
3. LysoPA(22:0/0:0) + Meadoyl-CoA => Coenzyme A + PA(22:0/20:3(5Z,8Z,11Z)); catalysed by 1-Acyl-sn-glycerol-3-phosphate acyltransferase
4. PA(22:0/20:3(5Z,8Z,11Z)) + Water => DG(22:0/20:3(5Z,8Z,11Z)/0:0) + Phosphate; catalysed by Phosphatidate phosphatase
5. DG(22:0/20:3(5Z,8Z,11Z)/0:0) + Eicosatetraenoyl-CoA => TG(22:0/20:3(5Z,8Z,11Z)/20:4(8Z,11Z,14Z,17Z)) + Coenzyme A; catalysed by Diacylglycerol O-acyltransferase

Proteins:
Glycerol-3-phosphate dehydrogenase [NAD(+)], cytoplasmic (Gpd1, Q5I0F4)

Metabolites:
Coenzyme A; DG(22:0/20:3(5Z,8Z,11Z)/0:0); Dihydroxyacetone phosphate; Docosanoyl-CoA; Eicosatetraenoyl-CoA; Glycerol 3-phosphate; Hydrogen Ion; LysoPA(22:0/0:0); Meadoyl-CoA; NAD; NADH; PA(22:0/20:3(5Z,8Z,11Z)); Phosphate; TG(22:0/20:3(5Z,8Z,11Z)/20:4(8Z,11Z,14Z,17Z)); Water

Pathway: De Novo Triacylglycerol Biosynthesis TG(22:0/20:3(5Z,8Z,11Z)/20:4(8Z,11Z,14Z,17Z)) (PW171281)